One subsystem of Path2Models BMID000000141963, a genome-scale metabolic model of Aciduliprofundum boonei (strain DSM 19572 / T469): 40 reactions and 49 genes.
The model assigns no subsystems; reactions are grouped by the KEGG pathway of their KEGG reaction, so a group may be only a fragment of its pathway. Arrows are two-way because the pipeline did not curate directions.

reaction | equation | compartment | EC | gene rule | PMID
D-fructose-1,6-bisphosphate D-glyceraldehyde-3-phosphate-lyase (glycerone-phosphate-forming) | D-fructofuranose 1,6-bisphosphate(4-) ⇌ D-glyceraldehyde 3-phosphate + glycerone phosphate | intracellular | 4.1.2.13 | fbp [Aboo_0432] | -
D-glyceraldehyde-3-phosphate aldose-ketose-isomerase | glycerone phosphate ⇌ D-glyceraldehyde 3-phosphate | intracellular | 5.3.1.1 | tpiA [Aboo_0509] or MetaCyc_GJNL_526_MONOMER | -
D-glyceraldehyde-3-phosphate:NAD+ oxidoreductase (phosphorylating) | H(+) + NADH(2-) + 3-phosphonato-D-glyceroyl phosphate(4-) ⇌ D-glyceraldehyde 3-phosphate + NAD(+) + phosphate | intracellular | 1.2.1.12, 1.2.1.13, 1.2.1.59 | gap [Aboo_0431] or MetaCyc_GJNL_445_MONOMER | -
D-glyceraldehyde-3-phosphate:NADP+ oxidoreductase (phosphorylating) | H(+) + 3-phosphonato-D-glyceroyl phosphate(4-) + NADPH ⇌ NADP(+) + D-glyceraldehyde 3-phosphate + phosphate | intracellular | 1.2.1.13, 1.2.1.59 | gap [Aboo_0431] | -
D-glyceraldehyde-3-phosphate:ferredoxin oxidoreductase | 2 H(+) + 3-phospho-D-glycerate + 2 reduced ferredoxin ⇌ 2 oxidized ferredoxin + H2O + D-glyceraldehyde 3-phosphate | intracellular | 1.2.7.5, 1.2.7.6 | ABOO_RS04080 [Aboo_0812] or ABOO_RS05640 [Aboo_1115] or ABOO_RS06775 [Aboo_1343] or ABOO_RS07795 [Aboo_1540] | -
D-glyceraldehyde 3-phosphate:NADP+ oxidoreductase | H2O + NADP(+) + D-glyceraldehyde 3-phosphate ⇌ 2 H(+) + 3-phospho-D-glycerate + NADPH | intracellular | 1.2.1.9 | ABOO_RS04080 [Aboo_0812] or ABOO_RS05640 [Aboo_1115] or ABOO_RS06775 [Aboo_1343] or ABOO_RS07795 [Aboo_1540] | -
2-Phospho-D-glycerate 2,3-phosphomutase | 3-phospho-D-glycerate ⇌ 2-phospho-D-glycerate | intracellular | 5.4.2.1, 5.4.2.4 | ABOO_RS05565 [Aboo_1101] or MetaCyc_GJNL_1138_MONOMER | -
2-phospho-D-glycerate hydro-lyase (phosphoenolpyruvate-forming) | H2O + phosphoenolpyruvate ⇌ 2-phospho-D-glycerate | intracellular | 4.2.1.11 | eno [Aboo_1303] or MetaCyc_GJNL_1345_MONOMER | -
ATP:3-phospho-D-glycerate 1-phosphotransferase | 3-phosphonato-D-glyceroyl phosphate(4-) + ADP ⇌ 3-phospho-D-glycerate + ATP | intracellular | 2.7.2.3 | ABOO_RS03045 [Aboo_0608] or MetaCyc_GJNL_626_MONOMER | -
pyruvate:ferredoxin 2-oxidoreductase (CoA-acetylating) | H(+) + CO(2) + reduced ferredoxin + acetyl-CoA(4-) ⇌ CoA + oxidized ferredoxin + pyruvate | intracellular | 1.2.7.-, 1.2.7.1 | ABOO_RS01520 [Aboo_0298] or ABOO_RS01525 [Aboo_0299] or ABOO_RS01530 [Aboo_0300] or porB [Aboo_0301] or ABOO_RS07255 [Aboo_1437] or porA [Aboo_1438] or ABOO_RS08010 [Aboo_1439] or ABOO_RS08015 [Aboo_1440] or hypD [Aboo_0169] or ABOO_RS02500 [Aboo_0496] or MetaCyc_GJNL_63_MONOMER or MetaCyc_GJNL_309_MONOMER or MetaCyc_GJNL_1485_MONOMER or MetaCyc_GJNL_308_MONOMER or MetaCyc_GJNL_1486_MONOMER | -
ATP:pyruvate 2-O-phosphotransferase | pyruvate + ATP ⇌ H(+) + ADP + phosphoenolpyruvate | intracellular | 2.7.1.40 | pyk [Aboo_0946] or ndk [Aboo_1239] or MetaCyc_GJNL_975_MONOMER | -
GTP:oxaloacetate carboxy-lyase (adding GTP;phosphoenolpyruvate-forming) | H(+) + oxaloacetate + GTP ⇌ CO(2) + GDP(2-) + phosphoenolpyruvate | intracellular | 4.1.1.32 | ABOO_RS04455 [Aboo_0887] or MetaCyc_GJNL_912_MONOMER | -
ITP:oxaloacetate carboxy-lyase (adding ITP; phosphoenolpyruvate-forming) | H(+) + CO(2) + phosphoenolpyruvate + IDP ⇌ ITP(3-) + oxaloacetate | intracellular | 4.1.1.32, 4.1.1.49 | ABOO_RS04455 [Aboo_0887] | -
ATP:oxaloacetate carboxy-lyase (transphosphorylating;phosphoenolpyruvate-forming) | CO(2) + ADP + phosphoenolpyruvate ⇌ ATP + oxaloacetate | intracellular | 4.1.1.49 | ABOO_RS04455 [Aboo_0887] | -
pyruvate:thiamin diphosphate acetaldehydetransferase (decarboxylating) | H(+) + H(+) + pyruvate + Thiamine diphosphate ⇌ CO(2) + 2-Hydroxyethyl-ThPP | intracellular | 1.2.4.1, 2.2.1.6, 4.1.1.1 | ABOO_RS02500 [Aboo_0496] or ABOO_RS01520 [Aboo_0298] or ABOO_RS01525 [Aboo_0299] or ABOO_RS01530 [Aboo_0300] or porB [Aboo_0301] or ABOO_RS07255 [Aboo_1437] or porA [Aboo_1438] or ABOO_RS08010 [Aboo_1439] or ABOO_RS08015 [Aboo_1440] | -
R03270 | H(+) + [Dihydrolipoyllysine-residue acetyltransferase] S-acetyldihydrolipoyllysine + Thiamine diphosphate ⇌ 2-Hydroxyethyl-ThPP + Enzyme N6-(lipoyl)lysine | intracellular | 1.2.4.1 | ABOO_RS02500 [Aboo_0496] or ABOO_RS01520 [Aboo_0298] or ABOO_RS01525 [Aboo_0299] or ABOO_RS01530 [Aboo_0300] or porB [Aboo_0301] or ABOO_RS07255 [Aboo_1437] or porA [Aboo_1438] or ABOO_RS08010 [Aboo_1439] or ABOO_RS08015 [Aboo_1440] | -
enzyme N6-(dihydrolipoyl)lysine:NAD+ oxidoreductase | H(+) + NADH(2-) + Enzyme N6-(lipoyl)lysine ⇌ dihydrolipoylprotein + NAD(+) | intracellular | 1.8.1.4 | ABOO_RS02500 [Aboo_0496] or ABOO_RS00310 [Aboo_0057] or ABOO_RS00315 [Aboo_0058] or ABOO_RS00320 [Aboo_0059] or ABOO_RS00325 [Aboo_0060] or ABOO_RS01520 [Aboo_0298] or ABOO_RS01525 [Aboo_0299] or ABOO_RS01530 [Aboo_0300] or porB [Aboo_0301] or ABOO_RS07255 [Aboo_1437] or porA [Aboo_1438] or ABOO_RS08010 [Aboo_1439] or ABOO_RS08015 [Aboo_1440] | -
acetyl-CoA:enzyme N6-(dihydrolipoyl)lysine S-acetyltransferase | dihydrolipoylprotein + acetyl-CoA(4-) ⇌ CoA + [Dihydrolipoyllysine-residue acetyltransferase] S-acetyldihydrolipoyllysine | intracellular | 2.3.1.12 | ABOO_RS02500 [Aboo_0496] or ABOO_RS01520 [Aboo_0298] or ABOO_RS01525 [Aboo_0299] or ABOO_RS01530 [Aboo_0300] or porB [Aboo_0301] or ABOO_RS07255 [Aboo_1437] or porA [Aboo_1438] or ABOO_RS08010 [Aboo_1439] or ABOO_RS08015 [Aboo_1440] | -
ethanol:NAD+ oxidoreductase | H(+) + NADH(2-) + acetaldehyde ⇌ ethanol + NAD(+) | intracellular | 1.1.1.1, 1.1.1.6, 1.1.1.71, 1.1.1.78 | ABOO_RS01775 [Aboo_0352] | -
Ethanol:NADP+ oxidoreductase | H(+) + NADPH + acetaldehyde ⇌ ethanol + NADP(+) | intracellular | 1.1.1.1, 1.1.1.184, 1.1.1.191, 1.1.1.2, 1.1.1.21, 1.1.1.215, 1.1.1.263, 1.1.1.265, 1.1.1.283, 1.1.1.71, 1.1.1.72, 1.1.1.79, 1.1.1.91 | ABOO_RS01775 [Aboo_0352] | -
ethanol:cytochrome c oxidoreductase | 2 H(+) + 2 ferrocytochrome c + acetaldehyde ⇌ 2 ferricytochrome c + ethanol | intracellular | 1.1.2.8 | ABOO_RS01775 [Aboo_0352] | -
ethanol:cytochrome c oxidoreductase | 2 H(+) + 2 a reduced cytochrome cL + acetaldehyde ⇌ ethanol + 2 Cytochrome cL | intracellular | 1.1.2.7 | ABOO_RS01775 [Aboo_0352] | -
(S)-Lactate:NAD+ oxidoreductase | H(+) + NADH(2-) + pyruvate ⇌ (S)-lactate + NAD(+) | intracellular | 1.1.1.27 | MetaCyc_GJNL_618_MONOMER | -
D-Fructose-1,6-bisphosphate 1-phosphohydrolase | H2O + D-fructofuranose 1,6-bisphosphate(4-) ⇌ beta-D-fructofuranose 6-phosphate(2-) + phosphate | intracellular | 3.1.3.11 | fbp [Aboo_0432] | -
alpha-D-Glucose 6-phosphate ketol-isomerase | beta-D-fructofuranose 6-phosphate(2-) ⇌ alpha-D-glucose 6-phosphate(2-) | intracellular | 5.3.1.9 | ABOO_RS02965 [Aboo_0590] or MetaCyc_GJNL_608_MONOMER | -
alpha-D-Glucose 1-phosphate 1,6-phosphomutase | alpha-D-glucose 6-phosphate(2-) ⇌ alpha-D-glucose 1-phosphate(2-) | intracellular | 5.4.2.10, 5.4.2.2, 5.4.2.5, 5.4.2.6, 5.4.2.8 | ABOO_RS00965 [Aboo_0187] or glmM [Aboo_1538] or MetaCyc_GJNL_193_MONOMER | -
alpha-D-Glucose 6-phosphate ketol-isomerase | alpha-D-glucose 6-phosphate(2-) ⇌ beta-D-glucose 6-phosphate(2-) | intracellular | 5.1.3.15, 5.3.1.9 | ABOO_RS02965 [Aboo_0590] | -
D-glucose-6-phosphate aldose-ketose-isomerase | beta-D-fructofuranose 6-phosphate(2-) ⇌ beta-D-glucose 6-phosphate(2-) | intracellular | 5.3.1.9 | ABOO_RS02965 [Aboo_0590] or MetaCyc_GJNL_608_MONOMER | -
ATP:beta-D-glucose 6-phosphotransferase | H(+) + beta-D-glucose 6-phosphate(2-) + ADP ⇌ beta-D-glucose + ATP | intracellular | 2.7.1.1, 2.7.1.2 | ABOO_RS02650 [Aboo_0528] | -
Polyphosphate:D-glucose 6-phosphotransferase | beta-D-glucose + an oligophosphate ⇌ an oligophosphate + beta-D-glucose 6-phosphate(2-) | intracellular | 2.7.1.63 | ABOO_RS02650 [Aboo_0528] | -
Polyphosphate:D-glucose 6-phosphotransferase | an oligophosphate + alpha-D-glucose ⇌ an oligophosphate + alpha-D-glucose 6-phosphate(2-) | intracellular | 2.7.1.63 | ABOO_RS02650 [Aboo_0528] | -
ATP:alpha-D-glucose 6-phosphotransferase | H(+) + alpha-D-glucose 6-phosphate(2-) + ADP ⇌ ATP + alpha-D-glucose | intracellular | 2.7.1.1, 2.7.1.2 | ABOO_RS02650 [Aboo_0528] | -
alpha-D-Glucose 6-phosphate phosphohydrolase | H2O + alpha-D-glucose 6-phosphate(2-) ⇌ phosphate + alpha-D-glucose | intracellular | 3.1.3.9 | ABOO_RS02650 [Aboo_0528] | -
ADP:D-glucose 6-phosphotransferase | H(+) + AMP + alpha-D-glucose 6-phosphate(2-) ⇌ ADP + alpha-D-glucose | intracellular | 2.7.1.147 | ABOO_RS02650 [Aboo_0528] | -
D-glucose 1-epimerase | beta-D-glucose ⇌ alpha-D-glucose | intracellular | 5.1.3.3 | - | -
ADP:D-glucose 6-phosphotransferase | H(+) + AMP + beta-D-glucose 6-phosphate(2-) ⇌ beta-D-glucose + ADP | intracellular | 2.7.1.147 | ABOO_RS02650 [Aboo_0528] | -
ATP:D-fructose-6-phosphate 1-phosphotransferase | H(+) + D-fructofuranose 1,6-bisphosphate(4-) + ADP ⇌ ATP + beta-D-fructofuranose 6-phosphate(2-) | intracellular | 2.7.1.11 | fbp [Aboo_0432] | -
ADP:D-fructose-6-phosphate 1-phosphotransferase | H(+) + AMP + D-fructofuranose 1,6-bisphosphate(4-) ⇌ ADP + beta-D-fructofuranose 6-phosphate(2-) | intracellular | 2.7.1.146 | fbp [Aboo_0432] | -
Acetate:CoA ligase (ADP-forming) | CoA + acetate + ATP ⇌ acetyl-CoA(4-) + ADP + phosphate | intracellular | 6.2.1.13 | ABOO_RS01625 [Aboo_0320] or MetaCyc_GJNL_328_MONOMER | -
Acetate:CoA ligase (AMP-forming) | diphosphate(3-) + AMP + acetyl-CoA(4-) ⇌ CoA + acetate + ATP | intracellular | 6.2.1.1 | ABOO_RS01625 [Aboo_0320] or MetaCyc_GJNL_328_MONOMER | -

Genes: fbp, ABOO_RS01625, MetaCyc_GJNL_328_MONOMER, ABOO_RS01775, pyk, ndk, MetaCyc_GJNL_975_MONOMER, eno, MetaCyc_GJNL_1345_MONOMER, ABOO_RS05565, MetaCyc_GJNL_1138_MONOMER, tpiA, MetaCyc_GJNL_526_MONOMER, ABOO_RS02965, MetaCyc_GJNL_608_MONOMER, ABOO_RS00965, glmM, MetaCyc_GJNL_193_MONOMER, ABOO_RS02650, ABOO_RS02500, ABOO_RS00310, ABOO_RS00315, ABOO_RS00320, ABOO_RS00325, ABOO_RS01520, ABOO_RS01525, ABOO_RS01530, porB, ABOO_RS07255, porA, ABOO_RS08010, ABOO_RS08015, ABOO_RS03045, MetaCyc_GJNL_626_MONOMER, ABOO_RS04455, MetaCyc_GJNL_912_MONOMER, gap, MetaCyc_GJNL_445_MONOMER, hypD, MetaCyc_GJNL_63_MONOMER, MetaCyc_GJNL_309_MONOMER, MetaCyc_GJNL_1485_MONOMER, MetaCyc_GJNL_308_MONOMER, MetaCyc_GJNL_1486_MONOMER, ABOO_RS04080, ABOO_RS05640, ABOO_RS06775, ABOO_RS07795, MetaCyc_GJNL_618_MONOMER

Subsystem: Glycolysis / Gluconeogenesis